Microcystis_aeruginosa_PCC_9806_net_KBase_model (jackmeersman/ComputationalBiologyResearch): genome-scale metabolic model of Microcystis aeruginosa PCC 9806
File Microcystis_aeruginosa_PCC_9806.xml in the GitHub repository jackmeersman/ComputationalBiologyResearch.

The model has 1230 reactions, 1367 metabolites and 736 genes. Metabolites by compartment: cytosol_0 1227, extracellular_0 140.
The model file names no subsystems; reactions are grouped by the subsystem or pathway that their identifiers have in BiGG, VMH, KEGG or MetaCyc, so a group may be only a fragment of its pathway.

Subsystems (reactions, genes):
- Reactions with no subsystem: 327, 275
- Transport: 83, 86
- Exchange and demand reactions: 72, 0
- Porphyrin and chlorophyll metabolism: 53, 50
- Purine metabolism: 39, 48
- Pyrimidine metabolism: 34, 38
- Arginine and proline metabolism: 27, 25
- Fatty acid biosynthesis: 27, 15
- Glycolysis / Gluconeogenesis: 22, 31
- Glycine, serine and threonine metabolism: 20, 27
- Metabolism of xenobiotics by cytochrome P450: 19, 3
- Cysteine and methionine metabolism: 18, 22
- Phenylalanine, tyrosine and tryptophan biosynthesis: 18, 19
- Ubiquinone and other terpenoid-quinone biosynthesis: 18, 20
- Folate biosynthesis: 16, 22
- Lipopolysaccharide biosynthesis: 16, 7
- Histidine metabolism: 14, 17
- Terpenoid backbone biosynthesis: 14, 12
- Alanine, aspartate and glutamate metabolism: 14, 23
- Amino sugar and nucleotide sugar metabolism: 13, 15
- Vitamin B6 metabolism: 12, 9
- Pantothenate and CoA biosynthesis: 11, 9
- Pentose phosphate pathway: 11, 15
- Nicotinate and nicotinamide metabolism: 11, 12
- Carotenoid biosynthesis: 10, 3
- One carbon pool by folate: 10, 5
- Valine, leucine and isoleucine biosynthesis: 10, 6
- Citrate cycle (TCA cycle): 9, 9
- Propanoate metabolism: 9, 6
- Riboflavin metabolism: 9, 6
- Glyoxylate and dicarboxylate metabolism: 9, 9
- Naphthalene degradation: 8, 4
- Peptidoglycan biosynthesis: 7, 5
- Glycerophospholipid metabolism: 7, 6
- Thiamine metabolism: 7, 6
- Fatty acid elongation: 7, 2
- Starch and sucrose metabolism: 7, 6
- Pyruvate metabolism: 7, 9
- Glutathione metabolism: 6, 12
- Fructose and mannose metabolism: 6, 8
- Streptomycin biosynthesis: 6, 10
- Lysine biosynthesis: 6, 5
- Nitrogen metabolism: 6, 8
- Anthocyanin biosynthesis: 6, 1
- Phenylalanine metabolism: 6, 5
- Carbon fixation in photosynthetic organisms: 6, 10
- Pentose and glucuronate interconversions: 5, 5
- Tryptophan metabolism: 5, 2
- Tyrosine metabolism: 5, 5
- beta-Alanine metabolism: 5, 6
- Valine, leucine and isoleucine degradation: 5, 3
- Methane metabolism: 4, 6
- Primary bile acid biosynthesis: 4, 3
- Drug metabolism - cytochrome P450: 4, 3
- Phenylpropanoid biosynthesis: 4, 1
- Inositol phosphate metabolism: 4, 2
- Steroid biosynthesis: 4, 2
- Retinol metabolism: 4, 3
- D-Glutamine and D-glutamate metabolism: 4, 5
- Biotin metabolism: 4, 3
- Glycerolipid metabolism: 3, 4
- Taurine and hypotaurine metabolism: 3, 3
- Geraniol degradation: 3, 1
- Galactose metabolism: 3, 5
- Drug metabolism - other enzymes: 3, 3
- Lysine degradation: 3, 5
- Chloroalkane and chloroalkene degradation: 3, 6
- Limonene and pinene degradation: 2, 1
- superpathway of chorismate metabolism: 2, 3
- Chlorocyclohexane and chlorobenzene degradation: 2, 1
- Ascorbate and aldarate metabolism: 2, 5
- Carbon fixation pathways in prokaryotes: 2, 3
- Fatty Acid Degradation: 2, 3
- Benzoate degradation: 2, 1
- Ether lipid metabolism: 2, 1
- Polycyclic aromatic hydrocarbon degradation: 2, 1
- Butanoate metabolism: 2, 7
- Lipid A-core biosynthesis (E. coli K-12): 2, 1
- Fluorobenzoate degradation: 2, 2
- adenosylcobalamin biosynthesis II (aerobic): 2, 2
- D-Alanine metabolism: 2, 1
- aerobic respiration I (cytochrome c): 2, 5
- Zeatin biosynthesis: 2, 1
- long-chain fatty acid activation: 2, 6
- Flavone and flavonol biosynthesis: 1, 1
- superpathway of purines degradation in plants: 1, 1
- (aminomethyl)phosphonate degradation: 1, 1
- Phosphonate and phosphinate metabolism: 1, 1
- iron reduction and absorption: 1, 1
- citrate lyase activation: 1, 1
- Butirosin and neomycin biosynthesis: 1, 1
- superpathway of phospholipid biosynthesis I (bacteria): 1, 2
- Clavulanic acid biosynthesis: 1, 1
- Lipoic acid metabolism: 1, 1
- succinoglycan biosynthesis: 1, 2
- Indole alkaloid biosynthesis: 1, 1
- superoxide radicals degradation: 1, 2
- rubber biosynthesis: 1, 2
- erythro-tetrahydrobiopterin biosynthesis I: 1, 1
- formaldehyde oxidation II (glutathione-dependent): 1, 1
- heterolactic fermentation: 1, 1
- superpathway of phospholipid biosynthesis II (plants): 1, 1
- ATP biosynthesis: 1, 5
- Penicillin and cephalosporin biosynthesis: 1, 1
- Caprolactam degradation: 1, 1
- Cyanoamino acid metabolism: 1, 1
- ophiobolin F biosynthesis: 1, 2
- Sulfur metabolism: 1, 1
- enterobacterial common antigen biosynthesis: 1, 2
- Selenocompound metabolism: 1, 2
- Glycosphingolipid biosynthesis - ganglio series: 1, 1
- L-lysine biosynthesis V: 1, 1
- Sesquiterpenoid and triterpenoid biosynthesis: 1, 1
- Atrazine degradation: 1, 2
- arsenic detoxification (mammals): 1, 1
- Aminobenzoate degradation: 1, 11
- superpathway of histidine, purine, and pyrimidine biosynthesis: 1, 1
- sedoheptulose bisphosphate bypass: 1, 2
- pyruvate fermentation to ethanol II: 1, 1
- L-cysteine degradation III: 1, 1
- pentose phosphate pathway (oxidative branch) I: 1, 1
- 2'-deoxymugineic acid phytosiderophore biosynthesis: 1, 2
- D-arabinose degradation II: 1, 0
- L-isoleucine degradation I: 1, 0
- L-leucine degradation I: 1, 0

Biomass reaction GramNegativeBiomass auto biomass: 0.00309647 Cu2+ + 0.00309647 Menaquinone 8 + 0.241799 L-Isoleucine + 0.00309647 Spermidine + 0.010648 Diisoheptadecanoylphosphatidylethanolamine + 0.375389 L-Leucine + 0.00309647 Calomide + 0.00309647 K+ + 0.0250106 Bactoprenyl diphosphate + 0.00309647 Mn2+ + 0.219088 L-Glutamate + 0.352233 L-Valine + 0.00309647 Fe2+ + 0.010648 phosphatidylethanolamine dioctadecanoyl + 0.200831 L-Asparagine + 0.0841036 CTP + 0.0182323 dATP + 0.00309647 Cl- + 0.00309647 Ubiquinone-8 + 0.010648 Anteisoheptadecanoylcardiolipin (B. subtilis) + 0.00309647 FAD + 0.010648 Isoheptadecanoylcardiolipin (B. subtilis) + 0.00309647 GSH + 0.0908319 UTP + 0.0250106 Peptidoglycan polymer (n subunits) + 0.00309647 Ca2+ + 0.00309647 CoA + 0.0182323 TTP + 0.246697 L-Arginine + 0.127801 L-Methionine + 0.285438 L-Lysine + 0.00309647 S-Adenosyl-L-methionine + 40.1102 ATP + DNA replication + Protein biosynthesis + 0.0138114 dCTP + 0.00309647 Mg + 0.00309647 Siroheme + 0.00309647 Zn2+ + 0.0138114 dGTP + 0.010648 Diisoheptadecanoylphosphatidylglycerol + 0.120677 L-Tyrosine + 0.00309647 Heme + 0.00309647 Sulfate + 35.5403 H2O + 0.135407 GTP + 0.179456 L-Serine + 0.154519 L-Phenylalanine + 0.427934 L-Alanine + 0.00309647 NADP + 0.211073 L-Threonine + 0.00309647 Tetrahydrofolate + 0.0250106 core oligosaccharide lipid A + 0.0761465 L-Cysteine + 0.00309647 fe3 + 0.219088 L-Glutamine + 0.010648 Stearoylcardiolipin (B. subtilis) + 0.00309647 10-Formyltetrahydrofolate + 0.00309647 Pyridoxal phosphate + 0.184355 L-Proline + RNA transcription + 0.00309647 5-Methyltetrahydrofolate + 0.00309647 Putrescine + 0.00309647 2-Demethylmenaquinone 8 + 0.00309647 NAD + 0.010648 Phosphatidylglycerol dioctadecanoyl + 0.00309647 TPP + 0.010648 Dianteisoheptadecanoylphosphatidylethanolamine + 0.200831 L-Aspartate + 0.50987 Glycine + 0.010648 Dianteisoheptadecanoylphosphatidylglycerol + 0.00309647 ACP + 0.0792636 L-Histidine + 0.0472019 L-Tryptophan + 0.00309647 Riboflavin + 0.00309647 Co2+ => 40 ADP + 0.0250106 Peptidoglycan polymer (n-1 subunits) + 39.9969 Phosphate + 0.00309647 Dimethylbenzimidazole + Biomass + 0.00309647 Cobinamide + 0.00309647 apo-ACP + 0.484605 PPi + 40 H+